Nitrogen metabolism in Saccharomyces cerevisiae
Subsystem of Saccharomyces cerevisiae-M-839.6428285154486 (SandraCastilloPriego/CarveFungi), a genome-scale metabolic model of Saccharomyces cerevisiae. It holds 3 reactions and 1 gene.
The model file names no subsystems; reactions are grouped by the subsystem or pathway that their identifiers have in BiGG, VMH, KEGG or MetaCyc, so a group may be only a fragment of its pathway.

1. carbonate hydro-lyase (carbon-dioxide-forming) (4.2.1.1)
   CO2 + H2O <=> H+ + hydrogencarbonate  (cytosol)
   Genes: NP_014362.3

2. carbonate hydro-lyase (carbon-dioxide-forming) (4.2.1.1)
   CO2 + H2O <=> H+ + hydrogencarbonate  (mitochondrion)

3. carbonate hydro-lyase (carbon-dioxide-forming) (4.2.1.1)
   CO2 + H2O <=> H+ + hydrogencarbonate  (nucleus)
   Genes: NP_014362.3